Secondary Metabolites: Leucine Biosynthesis (SMP0462692)

Organism: Escherichia coli (strain ATCC 8739 / DSM 1576 / Crooks)
Category: Metabolite Pathway / Metabolic
Propagated by homology from SMP0000996

Summary:
Leucine biosynthesis involves a five-step conversion process starting with a 3-methyl-2-oxovaleric acid interacting with acetyl-CoA and a water molecule through a 2-isopropylmalate synthase resulting in Coenzyme A, hydrogen Ion and 2-isopropylmalic acid. The latter compound reacts with isopropylmalate isomerase which dehydrates the compound resulting in a Isopropylmaleate. This compound reacts with water through a isopropylmalate isomerase resulting in 3-isopropylmalate. This compound interacts with a NAD-driven D-malate / 3-isopropylmalate dehydrogenase results in 2-isopropyl-3-oxosuccinate. This compound interacts spontaneously with hydrogen resulting in the release of carbon dioxide and ketoleucine. Ketoleucine interacts in a reversible reaction with L-glutamic acid through a branched-chain amino-acid aminotransferase resulting in Oxoglutaric acid and L-leucine. 2-isopropylmalate synthase and terminal transaminase TyrB can both be suppressed by leucine. 2-keto-isovalerate and tyrosine can both inhibit the TyrB, which lead to absence of IlvE activity. Without IlvE activity, 2-ketoisocaproate could not convert to leucine since branched-chain amino-acid aminotransferase (IlvE) is the only enzyme to facilitate the reaction.

References:
PMID 1630901, PMID 9278503, PMID 16738553, PMID 2124684, PMID 9003442, PMID 8875643, PMID 9086278, PMID 9097040, PMID 3897211, PMID 392469, PMID 3550695, PMID 3521591, PMID 3907634, PMID 3308851